One subsystem of capricolum_protein (tomstoten/bionetwork_project), a genome-scale metabolic model of an organism or community that the file does not name: 3 reactions and 1 gene.
The model file names no subsystems; reactions are grouped by the subsystem or pathway that their identifiers have in BiGG, VMH, KEGG or MetaCyc, so a group may be only a fragment of its pathway.
Gene identifiers with a prefix, such as dps:DP1605, appear to be sequence matches in KEGG and can belong to other species.

- 3-Amino-2-oxopropyl phosphate + 1-deoxy-D-xylulose5-phosphate => Pyridoxine phosphate + 2 H2O + Phosphate + H+ in the cytosol. pyridoxine 5'-phosphate synthase (EC 2.6.99.2), encoded by dps:DP1605.
- Pyridoxol + NADP <=> Pyridoxal + NADPH + H+ in the cytosol. Pyridoxine:NADP+ 4-oxidoreductase (EC 1.1.1.65), no gene assigned.
- Pyridoxal phosphate + H2O => Pyridoxal + Phosphate in the cytosol. pyridoxal-5'-phosphate phosphohydrolase (EC 3.1.3.74), no gene assigned.

Subsystem: Vitamin B6 metabolism